3-methylbutanol biosynthesis (engineered) in an organism or community that the file does not name
Subsystem of L_lactis_3A (DriesClose/Validation-PaRMMoSaHN), a genome-scale metabolic model of an organism or community that the file does not name. It holds 25 reactions and 10 genes.

1. Ethanol:NAD+ oxidoreductase, EC 1.1.1.1
   NAD + Ethanol ⇌ H+ + NADH + Acetaldehyde  (cytosol)
   Genes: EABAIN_11850
   KEGG R00754; MetaNetX MNXR95725

2. (2R,3S)-3-methylmalate:NAD+ oxidoreductase, EC 1.1.1.85
   NAD + D-erythro-3-Methylmalate → CO2 + NADH + 2-Oxobutyrate  (cytosol)
   Genes: EABAIN_03355 or EABAIN_06450
   KEGG R00994; MetaNetX MNXR106779

3. Glycerol:NAD+ oxidoreductase, EC 1.1.1.1
   NAD + Glycerol ⇌ H+ + NADH + D-Glyceraldehyde  (cytosol)
   Genes: EABAIN_01540 or EABAIN_01890 or EABAIN_10490 or EABAIN_11850
   KEGG R01036; MetaNetX MNXR95709

4. acetyl-CoA:3-methyl-2-oxobutanoate C-acetyltransferase (thioester-hydrolysing, carboxymethyl-forming), EC 2.3.3.13, 4.1.3.12
   H2O + Acetyl-CoA + 3-Methyl-2-oxobutanoate → H+ + CoA + 2-Isopropylmalate  (cytosol)
   Genes: EABAIN_06445
   KEGG R01213; MetaNetX MNXR100879

5. 2-Isopropylmalate hydro-lyase, EC 4.2.1.33
   2-Isopropylmalate ⇌ H2O + 2-Isopropylmaleate  (cytosol)
   Genes: EABAIN_06455 and EABAIN_06460
   KEGG R03968; MetaNetX MNXR100826

6. 3-Isopropylmalate hydro-lyase, EC 4.2.1.33
   3-Isopropylmalate ⇌ H2O + 2-Isopropylmaleate  (cytosol)
   Genes: EABAIN_06455 and EABAIN_06460
   KEGG R04001; MetaNetX MNXR100827

7. 3-isopropylmalate dehydratase, EC 4.2.1.33
   2-Isopropylmalate ⇌ 3-Isopropylmalate  (cytosol)
   Genes: EABAIN_06455 and EABAIN_06460
   KEGG R10170; MetaNetX MNXR113536

8. 3-Isopropylmalate:NAD+ oxidoreductase, EC 1.1.1.85
   NAD + 3-Isopropylmalate ⇌ H+ + NADH + 2-isopropyl-3-oxosuccinate  (cytosol)
   Genes: EABAIN_03355 or EABAIN_06450
   KEGG R04426; MetaNetX MNXR100878

9. 3-isopropylmalate dehydrogenase, EC 1.1.1.85
   NAD + 3-Isopropylmalate → CO2 + NADH + 4MOP  (cytosol)
   Genes: EABAIN_03355 or EABAIN_06450
   KEGG R10052; MetaNetX MNXR113436

10. Retinol:NAD+ oxidoreductase, EC 1.1.1.1
   NAD + Retinol ⇌ H+ + NADH + Retinal  (cytosol)
   Genes: EABAIN_00310 or EABAIN_11850
   KEGG R02124; MetaNetX MNXR103439

11. Propane-1,3-diol:NAD+ 1-oxidoreductase, EC 1.1.1.1
   H+ + NADH + Propanal ⇌ NAD + Optal  (cytosol)
   Genes: EABAIN_11850
   KEGG R02377; MetaNetX MNXR95727

12. Phenylethylalcohol:NAD+ oxidoreductase, EC 1.1.1.1
   NAD + 2-phenylethanol ⇌ H+ + NADH + alpha-Tolualdehyde  (cytosol)
   Genes: EABAIN_11850
   KEGG R02611; MetaNetX MNXR95722

13. (3S)-3-Methyl-2-oxopentanoate carboxy-lyase, EC 4.1.1.72
   H+ + 3MOP → CO2 + 2-Methylbutanal  (cytosol)
   KEGG R03894; MetaNetX MNXR94925

14. 4-Hydroxyphenylethanol:NAD+ oxidoreductase, EC 1.1.1.1
   NAD + Tyrosol ⇌ H+ + NADH + 4-Hydroxyphenylacetaldehyde  (cytosol)
   Genes: EABAIN_11850
   KEGG R04304; MetaNetX MNXR108795

15. rxn03282, EC 1.1.1.1
   NAD + 5beta-Cholestane-3alpha,7alpha,26-triol ⇌ H+ + NADH + 3alpha,7alpha-Dihydroxy-5beta-cholestan-26-al  (cytosol)
   Genes: EABAIN_11850
   KEGG R04805; MetaNetX MNXR109129

16. 3,4-Dihydroxyphenylethyleneglycol:NAD+ oxidoreductase, EC 1.1.1.1
   NAD + 3,4-Dihydroxyphenylethyleneglycol ⇌ H+ + NADH + 3,4-Dihydroxymandelaldehyde  (cytosol)
   Genes: EABAIN_11850
   KEGG R04880; MetaNetX MNXR94833

17. 3-Methylbutanol:NAD(P) oxidoreductase, EC 1.1.1.1
   NAD + Isoamyl alcohol ⇌ H+ + NADH + 3-Methylbutanal  (cytosol)
   Genes: EABAIN_11850
   MetaNetX MNXR95720

18. 1-hydroxymethylnaphthalene:NAD+ oxidoreductase, EC 1.1.1.1
   NAD + 1-Naphthalenemethanol ⇌ H+ + NADH + 1-Naphthaldehyde  (cytosol)
   Genes: EABAIN_11850
   KEGG R06917; MetaNetX MNXR110642

19. (2-naphthyl)methanol:NAD+ oxidoreductase, EC 1.1.1.1
   NAD + (2-Naphthyl)methanol ⇌ H+ + NADH + 2-Naphthaldehyde  (cytosol)
   Genes: EABAIN_11850
   KEGG R06927; MetaNetX MNXR110652

20. Trichloroethanol:NAD+ oxidoreductase, EC 1.1.1.1
   H+ + NADH + Chloral hydrate → H2O + NAD + Trichloroethanol  (cytosol)
   Genes: EABAIN_11850
   KEGG R07105; MetaNetX MNXR110813

21. alcophosphamide:NAD+ oxidoreductase, EC 1.1.1.1
   H+ + NADH + Aldophosphamide ⇌ NAD + Alcophosphamide  (cytosol)
   Genes: EABAIN_11850
   KEGG R08281; MetaNetX MNXR111836

22. 2-phenyl-1,3-propanediol monocarbamate:NAD+ oxidoreductase, EC 1.1.1.1
   NAD + 2-Phenyl-1,3-propanediol monocarbamate ⇌ H+ + NADH + 3-Carbamoyl-2-phenylpropionaldehyde  (cytosol)
   Genes: EABAIN_11850
   KEGG R08306; MetaNetX MNXR111858

23. 4-hydroxy-5-phenyltetrahydro-1,3-oxazin-2-one:NAD+ oxidoreductase, EC 1.1.1.1
   NAD + 4-Hydroxy-5-phenyltetrahydro-1,3-oxazin-2-one ⇌ H+ + NADH + 5-Phenyl-1,3-oxazinane-2,4-dione  (cytosol)
   Genes: EABAIN_11850
   KEGG R08310; MetaNetX MNXR111862

24. trans-3-Chloro-2-propene-1-ol:NAD+ oxidoreductase, EC 1.1.1.1
   NAD + trans-3-Chloro-2-propene-1-ol ⇌ H+ + NADH + 3-Chloroallyl aldehyde  (cytosol)
   Genes: EABAIN_11850
   KEGG R05233; MetaNetX MNXR109409

25. cis-3-Chloro-2-propene-1-ol:NAD+ oxidoreductase, EC 1.1.1.1
   NAD + cis-3-Chloro-2-propene-1-ol ⇌ H+ + NADH + cis-3-Chloroallyl aldehyde  (cytosol)
   Genes: EABAIN_11850
   KEGG R05234; MetaNetX MNXR109410